Lysine biosynthesis in Porphyromonas gingivalis ATCC 33277
Subsystem of 431947.7 (emmamglass/ProbioticsAndWomensHealth), a genome-scale metabolic model of Porphyromonas gingivalis ATCC 33277. It holds 12 reactions and 10 genes.
The model file names no subsystems; reactions are grouped by the subsystem or pathway that their identifiers have in BiGG, VMH, KEGG or MetaCyc, so a group may be only a fragment of its pathway.
The model names genes by KEGG entries, such as pgn:PGN_0713. These are probably homologs, not this organism's own genes.

- Saccharopine + H2O + NAD <=> NADH + 2-Oxoglutarate + L-Lysine + H+ in the cytosol. N6-(L-1,3-Dicarboxypropyl)-L-Lysine:Nad+ Oxidoreductase (L-Lysine-Forming) (EC 1.5.1.7), encoded by pgn:PGN_0713.
- L-2-Aminoadipate + 2-Oxoglutarate <=> 2-Oxoadipate + L-Glutamate in the cytosol. 2-Aminoadipic Aminotransferase (EC 2.6.1.39), encoded by has:Halsa_2304.
- 2-Oxoglutarate + N-Succinyl-L-2,6-diaminopimelate <=> N-Succinyl-L-2-amino-6-oxopimelate + L-Glutamate in the cytosol. N-Succinyl-L-2,6-Diaminoheptanedioate:2-Oxoglutarate Amino-Transferase (EC 2.6.1.17), no gene assigned.
- H2O + Succinyl-CoA + tetrahydrodipicolinate <=> N-Succinyl-L-2-amino-6-oxopimelate + CoA in the cytosol. Succinyl-Coa:2,3,4,5-Tetrahydropyridine-2,6-Dicarboxylate N-Succinyltransferase (EC 2.3.1.117), no gene assigned.
- N-Succinyl-L-2,6-diaminopimelate + H2O <=> LL-2,6-Diaminopimelate + Succinate in the cytosol. N-Succinyl-LL-2,6-diaminoheptanedioate amidohydrolase (EC 3.5.1.18), encoded by sda:GGS_0373.
- LL-2,6-Diaminopimelate <=> meso-2,6-Diaminopimelate in the cytosol. LL-2,6-Diaminoheptanedioate 2-epimerase (EC 5.1.1.7), no gene assigned.
- meso-2,6-Diaminopimelate + H+ => L-Lysine + CO2 in the cytosol. DAP-decarboxylase (EC 4.1.1.20), encoded by pgn:PGN_0100.
- H2O + NADP + meso-2,6-Diaminopimelate <=> L-2-Amino-6-oxopimelate + NADPH + NH3 + H+ in the cytosol. meso-2,6-diaminoheptanedioate:NADP+ oxidoreductase (deaminating) (EC 1.4.1.16), encoded by pgn:PGN_0830.
- UDP-N-acetylmuramoyl-L-alanyl-D-glutamate + ATP + meso-2,6-Diaminopimelate => UDP-N-acetylmuramoyl-L-alanyl-D-gamma-glutamyl-meso-2-6-diaminopimelate + ADP + Phosphate + H+ in the cytosol. Udp-N-Acetylmuramoyl-L-Alanyl-D-Glutamate:(L)-Meso-2,6-Diaminoheptanedioate Gamma-Ligase (Adp-Forming) (EC 6.3.2.13), encoded by pgn:PGN_0623.
- ATP + Ala-Ala + UDP-N-acetylmuramoyl-L-alanyl-D-gamma-glutamyl-meso-2-6-diaminopimelate <=> ADP + Phosphate + H+ + UDP-N-acetylmuramoyl-L-alanyl-D-glutamyl-6-carboxy-L-lysyl-D-alanyl- D-alanine in the cytosol. UDP-N-acetylmuramoyl-L-alanyl-D-glutamyl-meso-2,6-diaminopimeloyl-D-alanyl-D-alanine synthetase (EC 6.3.2.10, 6.3.2.15), encoded by pgn:PGN_1203 or net:Neut_0908 or hmo:HM1_1592.
- tetrahydrodipicolinate + NAD <=> Dihydrodipicolinate + NADH + H+ in the cytosol. (S)-2,3,4,5-tetrahydropyridine-2,6-dicarboxylate:NAD(P)+ oxidoreductase (EC 1.3.1.26), encoded by pgi:PG_2002.
- NADP + tetrahydrodipicolinate <=> NADPH + H+ + Dihydrodipicolinate in the cytosol. (S)-2,3,4,5-tetrahydropyridine-2,6-dicarboxylate:NAD(P)+ oxidoreductase (EC 1.3.1.26), encoded by pgi:PG_2002.